One subsystem of Results_151012_glucose_0.25_iMM904_NADcorrected_1127_FTHFLm (tlawrence3/Tasmanian-Devil), a genome-scale metabolic model of Saccharomyces cerevisiae S288C: 16 reactions and 16 genes.
The model file names no subsystems; reactions are grouped by the subsystem or pathway that their identifiers have in BiGG, VMH, KEGG or MetaCyc, so a group may be only a fragment of its pathway.

- CTP + H + 0.01 Phosphatidate yeast specific ⇌ 0.01 CDPdiacylglycerol yeast specific + Diphosphate in the mitochondrion. CDP Diacylglycerol synthetase  yeast specific  mitochondrial, encoded by CDS1 [YBR029C].
- 0.01 CDPdiacylglycerol yeast specific + L_Serine ⇌ CMP + H + 0.01 phosphatidylserine yeast specific in the mitochondrion. Phosphatidylserine synthase  yeast specific  mitochondrial, encoded by CHO1 [YER026C].
- H + 0.01 phosphatidylserine yeast specific → CO2 + 0.01 phosphatidylethanolamine yeast specific in the mitochondrion. Phosphatidylserine decarboxylase  yeast specific  mitochondrial, encoded by PSD1 [YNL169C].
- 0.02 Decanoyl CoA n C100CoA + 0.06 Dodecanoyl CoA n C120CoA + Glycerol 3 phosphate + 0.17 Hexadecenoyl CoA n C161CoA + 0.09 Octadecynoyl CoA n C182CoA + 0.24 Octadecenoyl CoA n C181CoA + 0.27 Palmitoyl CoA n C160CoA + 0.05 Stearoyl CoA n C180CoA + 0.1 Tetradecanoyl CoA n C140CoA → 0.01 1 Acyl sn glycerol 3 phosphate + Coenzyme_A in the cytosol. Glycerol 3 phosphate acyltransferase  glycerol 3 phosphate   yeast specific, encoded by GPT2 [YKR067W] or SCT1 [YBL011W].
- 0.01 1 Acyl sn glycerol 3 phosphate + 0.02 Decanoyl CoA n C100CoA + 0.06 Dodecanoyl CoA n C120CoA + 0.17 Hexadecenoyl CoA n C161CoA + 0.09 Octadecynoyl CoA n C182CoA + 0.24 Octadecenoyl CoA n C181CoA + 0.27 Palmitoyl CoA n C160CoA + 0.05 Stearoyl CoA n C180CoA + 0.1 Tetradecanoyl CoA n C140CoA → Coenzyme_A + 0.01 Phosphatidate yeast specific in the cytosol. 1 Acyl glycerol 3 phosphate acyltransferase  yeast specific, encoded by SLC1 [YDL052C].
- H2O + 0.01 Phosphatidate yeast specific → 0.01 1 2 Diacylglycerol yeast specific + Phosphate in the cytosol. Diacylglycerol pyrophosphate phosphatase  yeast specific, encoded by LPP1 [YDR503C] or DPP1 [YDR284C].
- 0.01 1 2 Diacylglycerol yeast specific + CDPcholine → CMP + H + 0.01 Phosphatidylcholine yeast specific in the cytosol. Diacylglycerol cholinephosphotransferase  yeast specific, encoded by CPT1 [YNL130C] or EPT1 [YHR123W].
- 0.01 1 2 Diacylglycerol yeast specific + CDPethanolamine ⇌ CMP + H + 0.01 phosphatidylethanolamine yeast specific in the cytosol. Ethanolaminephosphotransferase  yeast specific, encoded by EPT1 [YHR123W].
- CTP + H + 0.01 Phosphatidate yeast specific ⇌ 0.01 CDPdiacylglycerol yeast specific + Diphosphate in the cytosol. CDP Diacylglycerol synthetase  yeast specific, encoded by CDS1 [YBR029C].
- 0.01 CDPdiacylglycerol yeast specific + myo_Inositol → CMP + H + 0.01 phosphatidyl 1D myo inositol yeast specific in the cytosol. Phosphatidylinositol synthase  yeast specific, encoded by PIS1 [YPR113W].
- 0.01 CDPdiacylglycerol yeast specific + L_Serine ⇌ CMP + H + 0.01 phosphatidylserine yeast specific in the cytosol. Phosphatidylserine synthase  yeast specific, encoded by CHO1 [YER026C].
- ATP + 0.01 Phosphatidate yeast specific → ADP + 0.01 diacylglycerol pyrophosphate yeast specific in the cytosol. Phosphatidate kinase  yeast specific, no gene assigned.
- 0.01 diacylglycerol pyrophosphate yeast specific + H2O → H + 0.01 Phosphatidate yeast specific + Phosphate in the cytosol. Lipid phosphate phosphatase  yeast specific, encoded by DPP1 [YDR284C] or LPP1 [YDR503C].
- 0.01 1 Acyl sn glycerol 3 phosphocholine yeast specific + 0.02 Decanoyl CoA n C100CoA + 0.06 Dodecanoyl CoA n C120CoA + 0.17 Hexadecenoyl CoA n C161CoA + 0.09 Octadecynoyl CoA n C182CoA + 0.24 Octadecenoyl CoA n C181CoA + 0.27 Palmitoyl CoA n C160CoA + 0.05 Stearoyl CoA n C180CoA + 0.1 Tetradecanoyl CoA n C140CoA → Coenzyme_A + 0.01 Phosphatidylcholine yeast specific in the cytosol. Lyso phosphatidylcholine acyltransferase acyltransferase  yeast specific, encoded by TAZ1 [YPR140W].
- H2O + 0.01 1 Phosphatidyl D myo inositol 3 5 bisphosphate yeast specific → Phosphate + 0.01 phosphatidyl 1D myo 3 inositol yeast specific in the cytosol. 1 phosphatidylinositol 3 5 bisphosphate 5 phosphatase  yeast specific, encoded by INP52 [YNL106C] or INP53 [YOR109W] or SAC1 [YKL212W].
- ATP + 0.01 phosphatidyl 1D myo 3 inositol yeast specific → ADP + H + 0.01 1 Phosphatidyl D myo inositol 3 5 bisphosphate yeast specific in the cytosol. Phosphatidylinositol 3 phosphate 5 kinase  yeast specfic, encoded by FAB1 [YFR019W].

Subsystem: Phospholipid Biosynthesis